RNA degradation - Vibrio cholerae O1 M66-2
KEGG pathway vcm03018
Organism: Vibrio cholerae O1 M66-2 (Prokaryotes > Bacteria > other Gammaproteobacteria > Vibrio)
Projected from a reference pathway through KEGG orthologs, so not all of it need apply to this organism.
Class: Genetic Information Processing > Folding, sorting and degradation

[Genes]
VCM66_0629: MutT/nudix family protein [K08311; EC 3.6.1.-]
rne (VCM66_1954): ribonuclease E [K08300; EC 3.1.26.12]
rhlB (VCM66_0290): ATP-dependent RNA helicase RhlB [K03732; EC 5.6.2.7]
eno (VCM66_2370): enolase [K01689; EC 4.2.1.11]
pnp (VCM66_0605): polyribonucleotide nucleotidyltransferase [K00962; EC 2.7.7.8]
VCM66_A0727: ATP-dependent RNA helicase, DEAD box family [K11927; EC 5.6.2.7]
rhlE-2 (VCM66_A0200): ATP-dependent RNA helicase RhlE [K11927; EC 5.6.2.7]
rhlE-1 (VCM66_1362): ATP-dependent RNA helicase RhlE [K11927; EC 5.6.2.7]
vacB (VCM66_2519): ribonuclease R [K12573; EC 3.1.13.1]
deaD (VCM66_A0763): ATP-dependent RNA helicase DeaD [K05592; EC 5.6.2.7]
recQ (VCM66_0184): ATP-dependent DNA helicase RecQ [K03654; EC 5.6.2.4]
rho (VCM66_0292): transcription termination factor Rho [K03628]
pfkA (VCM66_2609): 6-phosphofructokinase, isozyme I [K00850; EC 2.7.1.11]
dnaK (VCM66_0812): dnaK protein [K04043]
groEL-2 (VCM66_A0779): chaperonin, 60 Kd subunit [K04077; EC 5.6.1.7]
groEL-1 (VCM66_2584): chaperonin, 60 Kd subunit [K04077; EC 5.6.1.7]
VCM66_0331: putative host factor I protein [K03666]
ppk (VCM66_0681): polyphosphate kinase [K00937; EC 2.7.4.1]
VCM66_0686: conserved hypothetical protein [K22468; EC 2.7.4.34]
pcnB (VCM66_0552): polyA polymerase [K00970; EC 2.7.7.19]
